Organism: Mus musculus
Category: Metabolic

Description:
A triglyceride (TG, triacylglycerol, TAG, or triacylglyceride) is an ester derived from glycerol and three fatty acids. Triglycerides are the main constituents of body fat in humans and other animals, as well as vegetable fat. They are also present in the blood to enable the bidirectional transference of adipose fat and blood glucose from the liver, and are a major component of human skin oils (Wikipedia). De novo biosynthesis of triglycerides is also known as the phosphatidic acid pathway, and it is mainly associated with the liver and adipose tissue. All membrane-localized enzymes are coloured dark green in the image. First, dihydroxyacetone phosphate (or glycerone phosphate) from glycolysis is used by the cytosolic enzyme glycerol-3-phosphate dehydrogenase [NAD(+)] to synthesize sn-glycerol 3-phosphate. Second, the mitochondrial outer membrane enzyme glycerol-3-phosphate acyltransferase esterifies an acyl-group to the sn-1 position of sn-glycerol 3-phosphate to form 1-acyl-sn-glycerol 3-phosphate (lysophosphatidic acid or LPA). The next three steps are localized to the endoplasmic reticulum membrane. The enzyme 1-acyl-sn-glycerol-3-phosphate acyltransferase converts LPA into phosphatidic acid (1,2-diacyl-sn-glycerol 3-phosphate) by esterifying an acyl-group to the sn-2 position of the glycerol backbone. Next, magnesium-dependent phosphatidate phosphatase catalyzes the conversion of phosphatidic acid into diacylglycerol. Last, the enzyme diacylglycerol O-acyltransferase synthesizes triacylglycerol from diacylglycerol and a fatty acyl-CoA.

Steps:
1. NADH + Dihydroxyacetone phosphate + Hydrogen Ion => NAD + Glycerol 3-phosphate; catalysed by Glycerol-3-phosphate dehydrogenase [NAD(+)], cytoplasmic (Gpd1)
2. Palmityl-CoA + Glycerol 3-phosphate => Coenzyme A + LPA(16:0/0:0); catalysed by Glycerol-3-phosphate acyltransferase 1, mitochondrial (Gpam)
3. Transport: LPA(16:0/0:0) [Mitochondrial Outer Membrane] => LPA(16:0/0:0) [Endoplasmic Reticulum Membrane]
4. Palmityl-CoA + LPA(16:0/0:0) => Coenzyme A + PA(16:0/16:0); catalysed by 1-acyl-sn-glycerol-3-phosphate acyltransferase beta (Agpat2)
5. Water + PA(16:0/16:0) => DG(16:0/16:0/0:0) + Phosphate; catalysed by Phosphatidate phosphatase LPIN1 (Lpin1)
6. DG(16:0/16:0/0:0) + Palmitoleyl-CoA => Coenzyme A + TG(16:0/16:0/16:1(9Z))[iso3]; catalysed by Diacylglycerol O-acyltransferase 1 (Dgat1)

Linked pathways:
Glycolysis via Dihydroxyacetone phosphate

Proteins:
Diacylglycerol O-acyltransferase 1 (Dgat1, Q9Z2A7); Glycerol-3-phosphate acyltransferase 1, mitochondrial (Gpam, Q61586); Phosphatidate phosphatase LPIN1 (Lpin1, Q91ZP3); 1-acyl-sn-glycerol-3-phosphate acyltransferase beta (Agpat2, Q8K3K7); Glycerol-3-phosphate dehydrogenase [NAD(+)], cytoplasmic (Gpd1, P13707)

Metabolites:
Coenzyme A; DG(16:0/16:0/0:0); Dihydroxyacetone phosphate; Glycerol 3-phosphate; Hydrogen Ion; LPA(16:0/0:0); NAD; NADH; PA(16:0/16:0); Palmitoleyl-CoA; Palmityl-CoA; Phosphate; TG(16:0/16:0/16:1(9Z))[iso3]; Water

Pathway: De Novo Triacylglycerol Biosynthesis TG(16:0/16:0/16:1(9Z)) (SMP0065123, PW066133)